One subsystem of Path2Models BMID000000142253, a genome-scale metabolic model of Listeria monocytogenes La111: 1 reaction and 1 gene.
The model assigns no subsystems; reactions are grouped by the KEGG pathway of their KEGG reaction, so a group may be only a fragment of its pathway. Arrows are two-way because the pipeline did not curate directions.

- 2 H(+) + NADH(2-) + flavin mononucleotide ⇌ FMNH2 + NAD(+) in the intracellular. FMNH2:NAD+ oxidoreductase (EC 1.5.1.-, 1.5.1.29, 1.5.1.39, 1.5.1.41, 1.5.1.42), encoded by BN418_2777.

Subsystem: Biosynthesis of type II polyketide products